# Valine, leucine and isoleucine biosynthesis - Bacillus sp. RZ2MS9
KEGG pathway bacr00290
Organism: Bacillus sp. RZ2MS9 (Prokaryotes > Bacteria > Bacilli > Bacillus)
Projected from a reference pathway through KEGG orthologs, so not all of it need apply to this organism.
Only part of this genome's gene assignments is listed here.
Class: Metabolism > Amino acid metabolism

Reactions
- Pyruvate => (S)-2-Acetolactate. (S)-2-Acetolactate + CO2 <=> 2 Pyruvate (R00226, EC 2.2.1.6). Catalysed by acetolactate synthase I/II/III large subunit: alsS (BHV55_04560); acetolactate synthase I/III small subunit: ilvN (BHV55_07405).
- 2-Oxobutanoate => (S)-2-Aceto-2-hydroxybutanoate. Pyruvate + 2-Oxobutanoate <=> (S)-2-Aceto-2-hydroxybutanoate + CO2 (R08648, EC 2.2.1.6). Catalysed by acetolactate synthase I/II/III large subunit: alsS; acetolactate synthase I/III small subunit: ilvN.
- L-Threonine => 2-Oxobutanoate. L-Threonine <=> 2-Oxobutanoate + Ammonia (R00996, EC 4.3.1.19). Catalysed by threonine dehydratase: ilvA (BHV55_09330), tdcB (BHV55_12105).
- (R)-2-Methylmalate => 2-Methylmaleate. (R)-2-Methylmalate <=> 2-Methylmaleate + H2O (R03896, EC 4.2.1.35). Catalysed by 3-isopropylmalate/(R)-2-methylmalate dehydratase small subunit: leuD (BHV55_07430).
- 2-Methylmaleate => D-erythro-3-Methylmalate. 2-Methylmaleate + H2O <=> D-erythro-3-Methylmalate (R03898, EC 4.2.1.35). Catalysed by 3-isopropylmalate/(R)-2-methylmalate dehydratase small subunit: leuD.
- D-erythro-3-Methylmalate => 2-Oxobutanoate. 2-Oxobutanoate + CO2 + NADH + H+ <=> D-erythro-3-Methylmalate + NAD+ (R00994, EC 1.1.1.85). Catalysed by 3-isopropylmalate dehydrogenase: leuB (BHV55_07420).
- alpha-Isopropylmalate <=> 2-Isopropylmaleate. alpha-Isopropylmalate <=> 2-Isopropylmaleate + H2O (R03968, EC 4.2.1.33). Catalysed by 3-isopropylmalate/(R)-2-methylmalate dehydratase small subunit: leuD.
- (2R,3S)-3-Isopropylmalate <=> 2-Isopropylmaleate. (2R,3S)-3-Isopropylmalate <=> 2-Isopropylmaleate + H2O (R04001, EC 4.2.1.33). Catalysed by 3-isopropylmalate/(R)-2-methylmalate dehydratase small subunit: leuD.
- (2R,3S)-3-Isopropylmalate <=> (2S)-2-Isopropyl-3-oxosuccinate. (2R,3S)-3-Isopropylmalate + NAD+ <=> (2S)-2-Isopropyl-3-oxosuccinate + NADH + H+ (R04426, EC 1.1.1.85). Catalysed by 3-isopropylmalate dehydrogenase: leuB.
- 3-Methyl-2-oxobutanoic acid => L-Valine. L-Valine + H2O + NAD+ <=> 3-Methyl-2-oxobutanoic acid + Ammonia + NADH + H+ (R01434, EC 1.4.1.9). Catalysed by leucine dehydrogenase: BHV55_20890.
- (S)-3-Methyl-2-oxopentanoic acid => L-Isoleucine. L-Isoleucine + NAD+ + H2O <=> (S)-3-Methyl-2-oxopentanoic acid + Ammonia + NADH + H+ (R02196, EC 1.4.1.9). Catalysed by leucine dehydrogenase: BHV55_20890.
- L-Leucine <=> 4-Methyl-2-oxopentanoate. L-Leucine + H2O + NAD+ <=> 4-Methyl-2-oxopentanoate + Ammonia + NADH + H+ (R01088, EC 1.4.1.9). Catalysed by leucine dehydrogenase: BHV55_20890.

Modules complete in this genome
- Isoleucine biosynthesis, threonine => 2-oxobutanoate => isoleucine (M00570)
